communityA_1235835_3_modelXA_1414720_3_model (LuisSoares/MMinte): genome-scale metabolic model of Anaerotruncus sp. G3(2012)
File communityA_1235835_3_modelXA_1414720_3_model.xml in the GitHub repository LuisSoares/MMinte.

The model has 2657 reactions, 2766 metabolites and 1517 genes. Metabolites by compartment: cytosol_0 2429, extracellular_0 207, compartment u 130.
The model file names no subsystems; reactions are grouped by the subsystem or pathway that their identifiers have in BiGG, VMH, KEGG or MetaCyc, so a group may be only a fragment of its pathway.

Subsystems (reactions, genes):
- Reactions with no subsystem: 2091, 1324
- Transport: 436, 194
- Exchange and demand reactions: 130, 0

Biomass reaction GramPositiveBiomass auto biomass: 41.2914 ATP + 0.00793966 NAD + 0.00793966 NADP + 0.00793966 CoA + 0.00793966 FAD + 0.00793966 Pyridoxal phosphate + 0.00793966 S Adenosyl L methionine + 0.261005 L Glutamate + 0.00793966 Heme + 0.00793966 Mn2 + 0.409331 Glycine + 0.00793966 Zn2 + 0.267561 L Alanine + 0.0424026 GTP + 0.323695 L Lysine + 0.148326 L Aspartate + 0.00793966 GSH + 0.00793966 Sulfate + 0.193398 L Arginine + 0.0261242 CTP + 0.261005 L Glutamine + 0.216753 L Serine + 0.00793966 TPP + 0.00793966 Cu2 + 0.113498 L Methionine + 0.0282247 UTP + 0.00793966 Ca2 + 0.0544956 L Tryptophan + 0.176189 L Phenylalanine + 41.257 H + 0.11104 L Tyrosine + 0.056954 L Cysteine + 0.00793966 Tetrahydrofolate + 0.00793966 Cl + 0.34746 L Leucine + 0.0121731 dATP + 0.00793966 Putrescine + 0.0819482 L Histidine + 0.161028 L Proline + 0.148326 L Asparagine + 0.00793966 Co2 + 0.307716 L Valine + 0.186842 L Threonine + 0.00793966 Calomide + 0.00793966 10 Formyltetrahydrofolate + 0.00793966 K + 0.00793966 Riboflavin + 0.014699 dGTP + 0.00793966 Mg + 0.00793966 Spermidine + 0.270429 L Isoleucine + 0.00793966 5 Methyltetrahydrofolate + 0.014699 dCTP + 0.0121731 TTP + 0.00793966 Siroheme + 0.00180606 Bactoprenyl diphosphate + 0.00793966 Fe2 + 0.00793966 fe3 + 0.00180606 tcam + 0.00793966 ACP + 0.00793966 2 Demethylmenaquinone 8 + 0.00793966 Menaquinone 8 + 0.00858713 phosphatidylethanolamine dioctadecanoyl + 0.00858713 Phosphatidylglycerol dioctadecanoyl + 0.00793966 Ubiquinone 8 + 0.00180606 Peptidoglycan polymer n subunits + 0.00180606 glycerol teichoic acid n45 linked unsubstituted + 0.00180606 glycerol teichoic acid n45 linked D ala substituted + 0.00180606 glycerol teichoic acid n45 linked glucose substituted + 0.00858713 Diisoheptadecanoylphosphatidylethanolamine + 0.00858713 Dianteisoheptadecanoylphosphatidylethanolamine + 0.00858713 Diisoheptadecanoylphosphatidylglycerol + 0.00858713 Dianteisoheptadecanoylphosphatidylglycerol + 0.00180606 Stearoyllipoteichoic acid n24 linked unsubstituted + 0.00180606 Isoheptadecanoyllipoteichoic acid n24 linked unsubstituted + 0.00180606 Anteisoheptadecanoyllipoteichoic acid n24 linked unsubstituted + 0.00180606 Stearoyllipoteichoic acid n24 linked glucose substituted + 0.00180606 Isoheptadecanoyllipoteichoic acid n24 linked glucose substituted + 0.00180606 Anteisoheptadecanoyllipoteichoic acid n24 linked glucose substituted + 0.00180606 Stearoyllipoteichoic acid n24 linked N acetyl D glucosamine + 0.00180606 Isoheptadecanoyllipoteichoic acid n24 linked N acetyl D glucosamine + 0.00180606 Anteisoheptadecanoyllipoteichoic acid n24 linked N acetyl D glucosamine + 0.00180606 Stearoyllipoteichoic acid n24 linked D alanine substituted + 0.00180606 Isoheptadecanoyllipoteichoic acid n24 linked D alanine substituted + 0.00180606 Anteisoheptadecanoyllipoteichoic acid n24 linked D alanine substituted + 0.00858713 Stearoylcardiolipin B subtilis + 0.00858713 Isoheptadecanoylcardiolipin B subtilis + 0.00858713 Anteisoheptadecanoylcardiolipin B subtilis + Protein biosynthesis + DNA replication + RNA transcription => 45.354 H2O + 41.257 ADP + 41.2491 Phosphate + 0.18489 PPi + 0.00793966 Dimethylbenzimidazole + 0.00793966 Cobinamide + Biomass + 0.00793966 apo ACP + 0.00722423 Peptidoglycan polymer n 1 subunits

Biomass reaction GramPositiveBiomass auto biomass: 41.2914 ATP + 0.00793966 NAD + 0.00793966 NADP + 0.00793966 CoA + 0.00793966 FAD + 0.00793966 Pyridoxal phosphate + 0.00793966 S Adenosyl L methionine + 0.261005 L Glutamate + 0.00793966 Heme + 0.00793966 Mn2 + 0.409331 Glycine + 0.00793966 Zn2 + 0.267561 L Alanine + 0.0424026 GTP + 0.323695 L Lysine + 0.148326 L Aspartate + 0.00793966 GSH + 0.00793966 Sulfate + 0.193398 L Arginine + 0.0261242 CTP + 0.261005 L Glutamine + 0.216753 L Serine + 0.00793966 TPP + 0.00793966 Cu2 + 0.113498 L Methionine + 0.0282247 UTP + 0.00793966 Ca2 + 0.0544956 L Tryptophan + 0.176189 L Phenylalanine + 41.257 H + 0.11104 L Tyrosine + 0.056954 L Cysteine + 0.00793966 Tetrahydrofolate + 0.00793966 Cl + 0.34746 L Leucine + 0.0193694 dATP + 0.00793966 Putrescine + 0.0819482 L Histidine + 0.161028 L Proline + 0.148326 L Asparagine + 0.00793966 Co2 + 0.307716 L Valine + 0.186842 L Threonine + 0.00793966 Calomide + 0.00793966 10 Formyltetrahydrofolate + 0.00793966 K + 0.00793966 Riboflavin + 0.00751014 dGTP + 0.00793966 Mg + 0.00793966 Spermidine + 0.270429 L Isoleucine + 0.00793966 5 Methyltetrahydrofolate + 0.00751014 dCTP + 0.0193694 TTP + 0.00793966 Siroheme + 0.00180606 Bactoprenyl diphosphate + 0.00793966 Fe2 + 0.00793966 fe3 + 0.00180606 tcam + 0.00793966 ACP + 0.00793966 2 Demethylmenaquinone 8 + 0.00793966 Menaquinone 8 + 0.00858713 phosphatidylethanolamine dioctadecanoyl + 0.00858713 Phosphatidylglycerol dioctadecanoyl + 0.00793966 Ubiquinone 8 + 0.00180606 Peptidoglycan polymer n subunits + 0.00180606 glycerol teichoic acid n45 linked unsubstituted + 0.00180606 glycerol teichoic acid n45 linked D ala substituted + 0.00180606 glycerol teichoic acid n45 linked glucose substituted + 0.00858713 Diisoheptadecanoylphosphatidylethanolamine + 0.00858713 Dianteisoheptadecanoylphosphatidylethanolamine + 0.00858713 Diisoheptadecanoylphosphatidylglycerol + 0.00858713 Dianteisoheptadecanoylphosphatidylglycerol + 0.00180606 Stearoyllipoteichoic acid n24 linked unsubstituted + 0.00180606 Isoheptadecanoyllipoteichoic acid n24 linked unsubstituted + 0.00180606 Anteisoheptadecanoyllipoteichoic acid n24 linked unsubstituted + 0.00180606 Stearoyllipoteichoic acid n24 linked glucose substituted + 0.00180606 Isoheptadecanoyllipoteichoic acid n24 linked glucose substituted + 0.00180606 Anteisoheptadecanoyllipoteichoic acid n24 linked glucose substituted + 0.00180606 Stearoyllipoteichoic acid n24 linked N acetyl D glucosamine + 0.00180606 Isoheptadecanoyllipoteichoic acid n24 linked N acetyl D glucosamine + 0.00180606 Anteisoheptadecanoyllipoteichoic acid n24 linked N acetyl D glucosamine + 0.00180606 Stearoyllipoteichoic acid n24 linked D alanine substituted + 0.00180606 Isoheptadecanoyllipoteichoic acid n24 linked D alanine substituted + 0.00180606 Anteisoheptadecanoyllipoteichoic acid n24 linked D alanine substituted + 0.00858713 Stearoylcardiolipin B subtilis + 0.00858713 Isoheptadecanoylcardiolipin B subtilis + 0.00858713 Anteisoheptadecanoylcardiolipin B subtilis + Protein biosynthesis + DNA replication + RNA transcription => 45.354 H2O + 41.257 ADP + 41.2491 Phosphate + 0.184905 PPi + 0.00793966 Dimethylbenzimidazole + 0.00793966 Cobinamide + Biomass + 0.00793966 apo ACP + 0.00722423 Peptidoglycan polymer n 1 subunits